A KEGG organism pathway
Organism: Sardina pilchardus (sardine) (Eukaryotes > Animals > Fishes > other Teleostei) (part 10 of 12)
The steps and any description are KEGG's general ones. This genome's genes are matched to them by orthology.

Further reactions
L-Metanephrine <=> 3-Methoxy-4-hydroxyphenylglycolaldehyde. L-Metanephrine + H2O + Oxygen <=> 3-Methoxy-4-hydroxyphenylglycolaldehyde + Hydrogen peroxide + Methylamine (R04894, EC 1.4.3.4). Catalysed by monoamine oxidase: maoa, si:ch211-127i16.2.
3-Methoxy-4-hydroxyphenylglycolaldehyde <=> 3-Methoxy-4-hydroxymandelate. 3-Methoxy-4-hydroxyphenylglycolaldehyde + NAD+ + H2O <=> 3-Methoxy-4-hydroxymandelate + NADH + H+ (R04891, EC 1.2.1.5). Catalysed by aldehyde dehydrogenase (NAD(P)+): aldh3b1, aldh3b4.
3-Methoxy-4-hydroxyphenylglycolaldehyde <=> 3-Methoxy-4-hydroxymandelate. 3-Methoxy-4-hydroxyphenylglycolaldehyde + NADP+ + H2O <=> 3-Methoxy-4-hydroxymandelate + NADPH + H+ (R04892, EC 1.2.1.5). Catalysed by aldehyde dehydrogenase (NAD(P)+): aldh3b1, aldh3b4.
3,4-Dihydroxymandelaldehyde <=> 3,4-Dihydroxyphenylethyleneglycol. 3,4-Dihydroxyphenylethyleneglycol + NAD+ <=> 3,4-Dihydroxymandelaldehyde + NADH + H+ (R04880, EC 1.1.1.1). Catalysed by S-(hydroxymethyl)glutathione dehydrogenase / alcohol dehydrogenase: 134070926, 134095401, 134095759.
3,4-Dihydroxyphenylethyleneglycol <=> 3-Methoxy-4-hydroxyphenylethyleneglycol. S-Adenosyl-L-methionine + 3,4-Dihydroxyphenylethyleneglycol <=> S-Adenosyl-L-homocysteine + 3-Methoxy-4-hydroxyphenylethyleneglycol (R04881, EC 2.1.1.6). Catalysed by catechol O-methyltransferase: 134069176, comta, comtb, tomt.
3,4-Dihydroxymandelaldehyde <=> 3,4-Dihydroxymandelate. 3,4-Dihydroxymandelaldehyde + NAD+ + H2O <=> 3,4-Dihydroxymandelate + NADH + H+ (R04882, EC 1.2.1.5). Catalysed by aldehyde dehydrogenase (NAD(P)+): aldh3b1, aldh3b4.
3,4-Dihydroxymandelate <=> 3-Methoxy-4-hydroxymandelate. S-Adenosyl-L-methionine + 3,4-Dihydroxymandelate <=> S-Adenosyl-L-homocysteine + 3-Methoxy-4-hydroxymandelate (R04887, EC 2.1.1.6). Catalysed by catechol O-methyltransferase: 134069176, comta, comtb, tomt.
3,4-Dihydroxymandelaldehyde <=> 3,4-Dihydroxymandelate. 3,4-Dihydroxymandelaldehyde + NADP+ + H2O <=> 3,4-Dihydroxymandelate + NADPH + H+ (R04883, EC 1.2.1.5). Catalysed by aldehyde dehydrogenase (NAD(P)+): aldh3b1, aldh3b4.
L-Noradrenaline <=> L-Normetanephrine. S-Adenosyl-L-methionine + L-Noradrenaline <=> S-Adenosyl-L-homocysteine + L-Normetanephrine (R02534, EC 2.1.1.6). Catalysed by catechol O-methyltransferase: 134069176, comta, comtb, tomt.
L-Normetanephrine <=> 3-Methoxy-4-hydroxyphenylglycolaldehyde. L-Normetanephrine + H2O + Oxygen <=> 3-Methoxy-4-hydroxyphenylglycolaldehyde + Ammonia + Hydrogen peroxide (R04893, EC 1.4.3.4). Catalysed by monoamine oxidase: maoa, si:ch211-127i16.2.
L-Glutamate 5-semialdehyde <=> L-Glutamate. L-Glutamate 5-semialdehyde + NAD+ + H2O <=> L-Glutamate + NADH + H+ (R00245, EC 1.2.1.88). Catalysed by 1-pyrroline-5-carboxylate dehydrogenase: aldh4a1.
3'-Phosphoadenylyl sulfate <=> Adenylyl sulfate. 3'-Phosphoadenylyl sulfate + H2O <=> Adenylyl sulfate + Orthophosphate (R00508, EC 3.1.3.7). Catalysed by 3'(2'), 5'-bisphosphate nucleotidase: bpnt1 (134098098); Golgi-resident PAP phosphatase: bpnt2 (134059613).
D-Galactose <=> Galactitol. D-Galactose + NADH + H+ <=> Galactitol + NAD+ (R01093, EC 1.1.1.21). Catalysed by aldehyde reductase: 134062368.
D-Galactose <=> Galactitol. D-Galactose + NADPH + H+ <=> Galactitol + NADP+ (R01095, EC 1.1.1.21). Catalysed by aldehyde reductase: 134062368.
UDP-alpha-D-galactose <=> Lactose. UDP-alpha-D-galactose + D-Glucose <=> UDP + Lactose (R00503, EC 2.4.1.22). Catalysed by beta-1,4-galactosyltransferase 2: b4galt2.
Lactose <=> alpha-D-Glucose + D-Galactose. Lactose + H2O <=> alpha-D-Glucose + D-Galactose (R01678, EC 3.2.1.108, 3.2.1.23). Catalysed by lactase-phlorizin hydrolase: 134077969, 134077970; beta-galactosidase: glb1.
Raffinose <=> Sucrose. Raffinose + H2O <=> D-Galactose + Sucrose (R01103, EC 3.2.1.22). Catalysed by alpha-galactosidase: gla (134069098).
Melibiose <=> D-Glucose. Melibiose + H2O <=> D-Galactose + D-Glucose (R01101, EC 3.2.1.22). Catalysed by alpha-galactosidase: gla.
D-Gal alpha 1->6D-Gal alpha 1->6D-Glucose <=> D-Galactose. D-Gal alpha 1->6D-Gal alpha 1->6D-Glucose + H2O <=> D-Galactose + Melibiose (R05549, EC 3.2.1.22). Catalysed by alpha-galactosidase: gla.
Raffinose <=> Stachyose. Stachyose + H2O <=> Raffinose + D-Galactose (R03634, EC 3.2.1.22). Catalysed by alpha-galactosidase: gla.
1-Alkyl-2-acylglycerol <=> 1-Alkyl-2-acylglycerophosphoethanolamine. CDP-ethanolamine + 1-Alkyl-2-acylglycerol <=> CMP + 1-Alkyl-2-acylglycerophosphoethanolamine (R06364, EC 2.7.8.1). Catalysed by ethanolaminephosphotransferase: selenoi; choline/ethanolamine phosphotransferase: 134087444, cept1b.
sn-Glycerol 3-phosphate <=> Glycerone phosphate. sn-Glycerol 3-phosphate + NAD+ <=> Glycerone phosphate + NADH + H+ (R00842, EC 1.1.1.8). Catalysed by glycerol-3-phosphate dehydrogenase (NAD+): 134062398, gpd1a (134076413), gpd1l (134082555), gpd1b (134092661).
sn-Glycerol 3-phosphate <=> Glycerol. ATP + Glycerol <=> ADP + sn-Glycerol 3-phosphate (R00847, EC 2.7.1.30). Catalysed by glycerol kinase: gk (134071294), 134079232.
Acylglycerone phosphate <=> O-Alkylglycerone phosphate. Acylglycerone phosphate + Long-chain alcohol <=> O-Alkylglycerone phosphate + Long-chain acid anion (R04311, EC 2.5.1.26). Catalysed by alkyldihydroxyacetonephosphate synthase: agps (134078159).
1-Alkyl-2-acetyl-sn-glycerol <=> 2-Acetyl-1-alkyl-sn-glycero-3-phosphocholine. CDP-choline + 1-Alkyl-2-acetyl-sn-glycerol <=> CMP + 2-Acetyl-1-alkyl-sn-glycero-3-phosphocholine (R04321, EC 2.7.8.2). Catalysed by diacylglycerol cholinephosphotransferase: chpt1; choline/ethanolamine phosphotransferase: 134087444, cept1b.
2-Acetyl-1-alkyl-sn-glycero-3-phosphocholine <=> 1-Organyl-2-lyso-sn-glycero-3-phosphocholine. Acetyl-CoA + 1-Organyl-2-lyso-sn-glycero-3-phosphocholine <=> CoA + 2-Acetyl-1-alkyl-sn-glycero-3-phosphocholine (R03437, EC 2.3.1.67). Catalysed by lysophosphatidylcholine acyltransferase / lyso-PAF acetyltransferase: lpcat1 (134072973), 134082269, lpcat2 (134095952); lysophospholipid acyltransferase: lpcat4 (134060313).
1-Organyl-2-lyso-sn-glycero-3-phosphocholine <=> 1-Radyl-2-acyl-sn-glycero-3-phosphocholine. Acyl-CoA + 1-Organyl-2-lyso-sn-glycero-3-phosphocholine <=> CoA + 1-Radyl-2-acyl-sn-glycero-3-phosphocholine (R03438, EC 2.3.1.23). Catalysed by lysophosphatidylcholine acyltransferase / lyso-PAF acetyltransferase: lpcat1, 134082269, lpcat2.
1-Organyl-2-lyso-sn-glycero-3-phosphocholine <=> 1-Radyl-2-acyl-sn-glycero-3-phosphocholine. 1-Radyl-2-acyl-sn-glycero-3-phosphocholine + H2O <=> 1-Organyl-2-lyso-sn-glycero-3-phosphocholine + Carboxylate (R07387, EC 3.1.1.4). Catalysed by secretory phospholipase A2: proca1; calcium-independent phospholipase A2: pla2g6; HRAS-like suppressor 3: 134080104.
2-Acetyl-1-alkyl-sn-glycero-3-phosphocholine <=> 1-Organyl-2-lyso-sn-glycero-3-phosphocholine. 2-Acetyl-1-alkyl-sn-glycero-3-phosphocholine + H2O <=> 1-Organyl-2-lyso-sn-glycero-3-phosphocholine + Acetate (R04452, EC 3.1.1.47). Catalysed by platelet-activating factor acetylhydrolase: pla2g7 (134097334); platelet-activating factor acetylhydrolase IB subunit alpha: pafah1b1b (134080491), pafah1b1a (134099131); platelet-activating factor acetylhydrolase IB subunit beta/gamma: pafah1b2 (134080434), pafah1b3 (134082962).
1,2-Diacyl-sn-glycerol <=> Phosphatidate. ATP + 1,2-Diacyl-sn-glycerol <=> ADP + Phosphatidate (R02240, EC 2.7.1.107). Catalysed by diacylglycerol kinase (ATP): si:dkey-172j4.3 (134059368), dgki (134061903), 134069364, dgkh (134078075), dgkg (134078416), 134092646, dgke (134094171), dgkzb (134094546), dgkza (134096241), 134099419.
N-Acetyl-D-glucosamine 6-phosphate <=> D-Glucosamine 6-phosphate. N-Acetyl-D-glucosamine 6-phosphate + H2O <=> D-Glucosamine 6-phosphate + Acetate (R02059, EC 3.5.1.25). Catalysed by N-acetylglucosamine-6-phosphate deacetylase: amdhd2 (134076672).
cis-4-Hydroxy-D-proline <=> 1-Pyrroline-4-hydroxy-2-carboxylate. cis-4-Hydroxy-D-proline + Oxygen <=> 1-Pyrroline-4-hydroxy-2-carboxylate + Hydrogen peroxide (R04221, EC 1.4.3.3). Catalysed by D-amino-acid oxidase: 134089314.
3-(Methylthio)propanoate <=> 1,2-Dihydroxy-5-(methylthio)pent-1-en-3-one. 1,2-Dihydroxy-5-(methylthio)pent-1-en-3-one + Oxygen <=> 3-(Methylthio)propanoate + Formate + CO (R07363, EC 1.13.11.53). Catalysed by 1,2-dihydroxy-3-keto-5-methylthiopentene dioxygenase: adi1.
Ethylene oxide <=> Ethylene glycol. Ethylene oxide + H2O <=> Ethylene glycol (R05842, EC 3.3.2.10). Catalysed by soluble epoxide hydrolase / lipid-phosphate phosphatase: ephx2 (134067312).
Phytic acid <=> 1-Diphosinositol pentakisphosphate. ATP + Phytic acid <=> ADP + 1-Diphosinositol pentakisphosphate (R05799, EC 2.7.4.24). Catalysed by inositol-hexakisphosphate/diphosphoinositol-pentakisphosphate 1-kinase: ppip5k1b (134094627), ppip5k1a (134095134), ppip5k2 (134101492).
1-Diphosinositol pentakisphosphate <=> 1D-myo-Inositol 1,5-bis(diphosphate) 2,3,4,6-tetrakisphosphate. ATP + 1-Diphosinositol pentakisphosphate <=> ADP + 1D-myo-Inositol 1,5-bis(diphosphate) 2,3,4,6-tetrakisphosphate (R10548, EC 2.7.4.21). Catalysed by inositol-hexakisphosphate 5-kinase: ip6k1 (134092025), 134092835.
Phytic acid <=> 5-PP-InsP5. ATP + Phytic acid <=> ADP + 5-PP-InsP5 (R09087, EC 2.7.4.21). Catalysed by inositol-hexakisphosphate 5-kinase: ip6k1, 134092835.
5-PP-InsP5 <=> 1D-myo-Inositol 1,5-bis(diphosphate) 2,3,4,6-tetrakisphosphate. ATP + 5-PP-InsP5 <=> ADP + 1D-myo-Inositol 1,5-bis(diphosphate) 2,3,4,6-tetrakisphosphate (R08964, EC 2.7.4.24). Catalysed by inositol-hexakisphosphate/diphosphoinositol-pentakisphosphate 1-kinase: ppip5k1b, ppip5k1a, ppip5k2.
Calcidiol <=> Secalciferol. Calcidiol + 2 Reduced adrenal ferredoxin + 2 H+ + Oxygen <=> Secalciferol + 2 Oxidized adrenal ferredoxin + H2O (R09516, EC 1.14.15.16). Catalysed by vitamin D3 24-hydroxylase: cyp24a1 (134091837).
Calcitriol <=> Calcitetrol. Calcitriol + 2 Reduced adrenal ferredoxin + 2 H+ + Oxygen <=> Calcitetrol + 2 Oxidized adrenal ferredoxin + H2O (R09515, EC 1.14.15.16). Catalysed by vitamin D3 24-hydroxylase: cyp24a1.
1-Acylglycerol <=> 1-Acyl-sn-glycerol 3-phosphate. ATP + 1-Acylglycerol <=> ADP + 1-Acyl-sn-glycerol 3-phosphate (R02757, EC 2.7.1.94). Catalysed by acylglycerol kinase: agk (134093937).
1-Acylglycerol <=> 1,2-Diacyl-sn-glycerol. Acyl-CoA + 1-Acylglycerol <=> CoA + 1,2-Diacyl-sn-glycerol (R03755, EC 2.3.1.22). Catalysed by 2-acylglycerol O-acyltransferase 2: mogat3a (134060156), mogat2 (134080265); 2-acylglycerol O-acyltransferase 1: 134099545.
1-Acylglycerol <=> 1,2-Diacyl-sn-glycerol. 2,3-Dehydroacyl-CoA + 1-Acylglycerol <=> CoA + 1,2-Diacyl-sn-glycerol (R03756, EC 2.3.1.22). Catalysed by 2-acylglycerol O-acyltransferase 2: mogat3a, mogat2; 2-acylglycerol O-acyltransferase 1: 134099545.
Lactosylceramide <=> Globotriaosylceramide. H2O + Globotriaosylceramide <=> D-Galactose + Lactosylceramide (R05961, EC 3.2.1.22). Catalysed by alpha-galactosidase: gla.
Globotriaosylceramide <=> Globoside. H2O + Globoside <=> N-Acetyl-D-galactosamine + Globotriaosylceramide (R05963, EC 3.2.1.52). Catalysed by hexosaminidase: hexa, hexb.
Galactosylgloboside <=> Monosialylgalactosylgloboside. CMP-N-acetylneuraminate + Galactosylgloboside <=> CMP + Monosialylgalactosylgloboside (R05967, EC 2.4.3.2). Catalysed by beta-galactoside alpha-2,3-sialyltransferase (sialyltransferase 4A): 134072486; beta-galactoside alpha-2,3-sialyltransferase (sialyltransferase 4B): st3gal2.
Monosialylgalactosylgloboside <=> V3(NeuAc)2-Gb5Cer. Monosialylgalactosylgloboside + CMP-N-acetylneuraminate <=> V3(NeuAc)2-Gb5Cer + CMP (R13175, EC 2.4.3.8). Catalysed by alpha-N-acetylneuraminate alpha-2,8-sialyltransferase (sialyltransferase 8A): st8sia1, 134094591.
GM3 <=> GM2. UDP-N-acetyl-D-galactosamine + GM3 <=> UDP + GM2 (R05939, EC 2.4.1.92). Catalysed by (N-Acetylneuraminyl)-galactosylglucosylceramide N-acetylgalactosaminyltransferase: b4galnt1a (134087668).
GM2 <=> GM1. UDP-D-galactose + GM2 <=> UDP + GM1 (R05941, EC 2.4.1.62). Catalysed by ganglioside galactosyltransferase: b3galt4 (134076402).
GM1 <=> GD1a. CMP-N-acetylneuraminate + GM1 <=> CMP + GD1a (R05942, EC 2.4.3.2). Catalysed by beta-galactoside alpha-2,3-sialyltransferase (sialyltransferase 4A): 134072486; beta-galactoside alpha-2,3-sialyltransferase (sialyltransferase 4B): st3gal2.
GD1a <=> GT1a. CMP-N-acetylneuraminate + GD1a <=> CMP + GT1a (R05943, EC 2.4.3.-). Catalysed by alpha-N-acetyl-neuraminate alpha-2,8-sialyltransferase (sialyltransferase 8E): 134101055, 134101254, 134101325, 134101405.
GM2 <=> GM1. GM1 + H2O <=> GM2 + D-Galactose (R06010, EC 3.2.1.23). Catalysed by beta-galactosidase: glb1.
GM3 <=> GM2. GM2 + H2O <=> GM3 + N-Acetyl-D-galactosamine (R06004, EC 3.2.1.52). Catalysed by hexosaminidase: hexa, hexb.
GD3 <=> GD2. UDP-N-acetyl-D-galactosamine + GD3 <=> UDP + GD2 (R05946, EC 2.4.1.92). Catalysed by (N-Acetylneuraminyl)-galactosylglucosylceramide N-acetylgalactosaminyltransferase: b4galnt1a.
GD2 <=> GD1b. UDP-D-galactose + GD2 <=> UDP + GD1b (R05948, EC 2.4.1.62). Catalysed by ganglioside galactosyltransferase: b3galt4.
GD1b <=> GT1b. CMP-N-acetylneuraminate + GD1b <=> CMP + GT1b (R05949, EC 2.4.3.2). Catalysed by beta-galactoside alpha-2,3-sialyltransferase (sialyltransferase 4A): 134072486; beta-galactoside alpha-2,3-sialyltransferase (sialyltransferase 4B): st3gal2.
GT1b <=> GQ1b. CMP-N-acetylneuraminate + GT1b <=> CMP + GQ1b (R05950, EC 2.4.99.-). Catalysed by alpha-N-acetyl-neuraminate alpha-2,8-sialyltransferase (sialyltransferase 8E): 134101055, 134101254, 134101325, 134101405.
GT3 <=> GT2. UDP-N-acetyl-D-galactosamine + GT3 <=> UDP + GT2 (R05952, EC 2.4.1.92). Catalysed by (N-Acetylneuraminyl)-galactosylglucosylceramide N-acetylgalactosaminyltransferase: b4galnt1a.
GT2 <=> GT1c. UDP-D-galactose + GT2 <=> UDP + GT1c (R05953, EC 2.4.1.62). Catalysed by ganglioside galactosyltransferase: b3galt4.
Choline phosphate <=> Choline. Choline phosphate + H2O <=> Choline + Orthophosphate (R06871, EC 3.1.3.75). Catalysed by phosphoethanolamine/phosphocholine phosphatase: 134076327, phospho1 (134077447).
Phosphatidylethanolamine <=> Phosphatidate. Phosphatidylethanolamine + H2O <=> Ethanolamine + Phosphatidate (R02051, EC 3.1.4.4). Catalysed by phospholipase D1/2: pld1a, pld1b, si:ch211-168k14.2, pld2; phospholipase D3/4: 134067451, pld3.
Phosphatidylethanolamine <=> Phosphatidylserine. Phosphatidylethanolamine + L-Serine <=> Phosphatidylserine + Ethanolamine (R07376, EC 2.7.8.29). Catalysed by phosphatidylserine synthase 2: ptdss2 (134093636).
CDP-diacylglycerol <=> Phosphatidylglycerophosphate. CDP-diacylglycerol + sn-Glycerol 3-phosphate <=> CMP + Phosphatidylglycerophosphate (R01801, EC 2.7.8.5). Catalysed by CDP-diacylglycerol---glycerol-3-phosphate 3-phosphatidyltransferase: 134069938.
CDP-diacylglycerol + Phosphatidylglycerol <=> Cardiolipin. Phosphatidylglycerol + CDP-diacylglycerol <=> Cardiolipin + CMP (R02030, EC 2.7.8.41). Catalysed by cardiolipin synthase (CMP-forming): crls1 (134067297).
D-Glucose 6-phosphate <=> D-Glucose. ATP + D-Glucose <=> ADP + D-Glucose 6-phosphate (R00299, EC 2.7.1.1, 2.7.1.2). Catalysed by hexokinase: hk2, 134094057; glucokinase: 134088530.
D-Glucose 6-phosphate <=> D-Glucose. D-Glucose 6-phosphate + H2O <=> D-Glucose + Orthophosphate (R00303, EC 3.1.3.9). Catalysed by glucose-6-phosphatase: g6pc3, g6pc1a.2, g6pc1a.1, 134076531, 134077752.
D-Glucose 6-phosphate <=> D-Fructose 6-phosphate (R00771, EC 5.3.1.9). Catalysed by glucose-6-phosphate isomerase: gpib.
D-Glucose 6-phosphate <=> 1D-myo-Inositol 3-phosphate (R07324, EC 5.5.1.4). Catalysed by myo-inositol-1-phosphate synthase: 134067189.
D-Ornithine <=> 5-Amino-2-oxopentanoic acid. D-Ornithine + H2O + Oxygen <=> 5-Amino-2-oxopentanoic acid + Ammonia + Hydrogen peroxide (R02457, EC 1.4.3.3). Catalysed by D-amino-acid oxidase: 134089314.
Lactosylceramide <=> Glucosylceramide. Lactosylceramide + H2O <=> Glucosylceramide + D-Galactose (R03355, EC 3.2.1.23). Catalysed by beta-galactosidase: glb1.
Lactosylceramide <=> GA2. UDP-N-acetyl-D-galactosamine + Lactosylceramide <=> UDP + GA2 (R05938, EC 2.4.1.92). Catalysed by (N-Acetylneuraminyl)-galactosylglucosylceramide N-acetylgalactosaminyltransferase: b4galnt1a.
GA2 <=> Asialo-GM1. UDP-D-galactose + GA2 <=> UDP + Asialo-GM1 (R05956, EC 2.4.1.62). Catalysed by ganglioside galactosyltransferase: b3galt4.
Asialo-GM1 <=> GM1b. CMP-N-acetylneuraminate + Asialo-GM1 <=> CMP + GM1b (R05957, EC 2.4.3.2). Catalysed by beta-galactoside alpha-2,3-sialyltransferase (sialyltransferase 4A): 134072486; beta-galactoside alpha-2,3-sialyltransferase (sialyltransferase 4B): st3gal2.
GM1b <=> GD1c. CMP-N-acetylneuraminate + GM1b <=> CMP + GD1c (R05958). Catalysed by alpha-N-acetyl-neuraminate alpha-2,8-sialyltransferase (sialyltransferase 8E): 134101055, 134101254, 134101325, 134101405.
Lactosylceramide <=> Lactosylceramide sulfate. 3'-Phosphoadenylyl sulfate + Lactosylceramide <=> Adenosine 3',5'-bisphosphate + Lactosylceramide sulfate (R12960, EC 2.8.2.11). Catalysed by galactosylceramide sulfotransferase: gal3st1b, 134075884, gal3st1a.
Lactosylceramide sulfate <=> Gangliotriaosylceramide-II3 sulfate. UDP-N-acetyl-D-galactosamine + Lactosylceramide sulfate <=> UDP + Gangliotriaosylceramide-II3 sulfate (R12962, EC 2.4.1.92). Catalysed by (N-Acetylneuraminyl)-galactosylglucosylceramide N-acetylgalactosaminyltransferase: b4galnt1a.
Lactosylceramide sulfate <=> Gangliotriaosylceramide-II3 sulfate. Gangliotriaosylceramide-II3 sulfate + H2O <=> Lactosylceramide sulfate + N-Acetyl-D-galactosamine (R12963, EC 3.2.1.52). Catalysed by hexosaminidase: hexa, hexb.
Lactosylceramide <=> Lactosylceramide sulfate. Lactosylceramide sulfate + H2O <=> Lactosylceramide + Sulfate (R12961, EC 3.1.6.8). Catalysed by arylsulfatase A: arsa.
Glutathione <=> Cys-Gly. Glutathione + H2O <=> Cys-Gly + L-Glutamate (R00494, EC 3.4.19.13). Catalysed by gamma-glutamyltranspeptidase / glutathione hydrolase: 134087280, si:ch73-337l15.2 (134089041), 134092210, 134102088; gamma-glutamyltranspeptidase / glutathione hydrolase / leukotriene-C4 hydrolase: ggt5a (134089106), ggt1a (134089107), ggt5b (134100634), ggt1b (134101417).
Cys-Gly <=> Glycine + L-Cysteine. Cys-Gly + H2O <=> L-Cysteine + Glycine (R00899, EC 3.4.11.1, 3.4.11.2). Catalysed by leucyl aminopeptidase: zgc:152830 (134088639); aminopeptidase N: 134069470, 134069507, 134069509, 134069510, 134094256, 134094257, 134094576; cytosol aminopeptidase: lap3 (134065355).
Glutathione <=> (5-L-Glutamyl)-L-amino acid. Glutathione + L-Amino acid <=> Cys-Gly + (5-L-Glutamyl)-L-amino acid (R01262, EC 2.3.2.2). Catalysed by gamma-glutamyltranspeptidase / glutathione hydrolase: 134087280, si:ch73-337l15.2, 134092210, 134102088; gamma-glutamyltranspeptidase / glutathione hydrolase / leukotriene-C4 hydrolase: ggt5a, ggt1a, ggt5b, ggt1b.
(5-L-Glutamyl)-L-amino acid <=> 5-Oxoproline. (5-L-Glutamyl)-L-amino acid <=> 5-Oxoproline + L-Amino acid (R03749, EC 4.3.2.9). Catalysed by gamma-glutamylcyclotransferase: ggcta, ggctb.
Glutathione <=> R-S-Glutathione. RX + Glutathione <=> Halide + R-S-Glutathione (R03522, EC 2.5.1.18). Catalysed by glutathione transferase: lancl1 (134071499).
R-S-Glutathione <=> R-S-Cysteinylglycine. R-S-Glutathione + H2O <=> R-S-Cysteinylglycine + L-Glutamate (R03916, EC 2.3.2.2). Catalysed by gamma-glutamyltranspeptidase / glutathione hydrolase: 134087280, si:ch73-337l15.2, 134092210, 134102088; gamma-glutamyltranspeptidase / glutathione hydrolase / leukotriene-C4 hydrolase: ggt5a, ggt1a, ggt5b, ggt1b.
R-S-Cysteinylglycine <=> S-Substituted L-cysteine. R-S-Cysteinylglycine + H2O <=> S-Substituted L-cysteine + Glycine (R04951, EC 3.4.11.1, 3.4.11.2). Catalysed by leucyl aminopeptidase: zgc:152830; aminopeptidase N: 134069470, 134069507, 134069509, 134069510, 134094256, 134094257, 134094576; cytosol aminopeptidase: lap3.
S-Substituted L-cysteine <=> S-Substituted N-acetyl-L-cysteine. Acetyl-CoA + S-Substituted L-cysteine <=> CoA + S-Substituted N-acetyl-L-cysteine (R04950, EC 2.3.1.80). Catalysed by N-acetyltransferase 8: nat8l2 (134092292), 134092688.
Glutathione disulfide <=> Glutathione. 2 Glutathione + NADP+ <=> Glutathione disulfide + NADPH + H+ (R00115, EC 1.8.1.7). Catalysed by glutathione reductase (NADPH): gsr (134069365).
Glutathione disulfide <=> Glutathione. Hydrogen peroxide + 2 Glutathione <=> Glutathione disulfide + 2 H2O (R00274, EC 1.11.1.9). Catalysed by glutathione peroxidase: gpx2 (134067423), gpx3 (134069317), gpx9 (134069922), 134089615, gpx1b (134091986), 134098462, gpx7 (134102101).
Glutathione disulfide <=> Glutathione. Insulin + 2 Glutathione <=> Reduced insulin + Glutathione disulfide (R02824, EC 1.8.4.2). Catalysed by protein-disulfide reductase (glutathione): txndc12 (134070837).
Glutathione disulfide <=> Glutathione. Protein dithiol + Glutathione disulfide <=> Protein disulfide + 2 Glutathione (R03915, EC 1.8.4.2). Catalysed by protein-disulfide reductase (glutathione): txndc12.
Glutathione disulfide <=> Glutathione. 2 Glutathione + ROOH <=> Glutathione disulfide + H2O + ROH (R12578, EC 1.11.1.27). Catalysed by peroxiredoxin 6: 134102016, prdx6.
Lc4Cer <=> 3'-isoLM1. CMP-N-acetylneuraminate + Lc4Cer <=> CMP + 3'-isoLM1 (R06153, EC 2.4.3.6). Catalysed by N-acetyllactosaminide alpha-2,3-sialyltransferase (sialyltransferase 6): st3gal3a (134102624); beta-galactoside alpha-2,3-sialyltransferase (sialyltransferase 4C): st3gal4 (134099018).
Paragloboside <=> nLc5Cer. UDP-N-acetyl-D-glucosamine + Paragloboside <=> UDP + nLc5Cer (R05975, EC 2.4.1.149). Catalysed by N-acetyllactosaminide beta-1,3-N-acetylglucosaminyltransferase: b3gnt2b (134063677), si:dkey-175m17.6 (134079732), 134088204, si:dkey-160o24.3 (134095717).
nLc5Cer <=> nLc6Cer. UDP-D-galactose + nLc5Cer <=> UDP + nLc6Cer (R06033, EC 2.4.1.-). Catalysed by beta-1,4-galactosyltransferase 3: si:dkey-199f5.8, b4galt3; beta-1,4-galactosyltransferase 4: b4galt4.
L-Fucose <=> L-Fucono-1,5-lactone. L-Fucose + NAD+ <=> L-Fucono-1,5-lactone + NADH + H+ (R08926, EC 1.1.1.122). Catalysed by D-threo-aldose 1-dehydrogenase: hsd17b14.
Dolichyl diphosphate <=> Dolichyl phosphate. Dolichyl diphosphate + H2O <=> Dolichyl phosphate + Orthophosphate (R01004, EC 3.6.1.43). Catalysed by dolichyldiphosphatase: dolpp1 (134101112).
Peptide <=> L-Proline. Peptide + H2O <=> L-Proline + Peptide (R00135, EC 3.4.11.5). Catalysed by cytosol aminopeptidase: lap3.
Pyridoxal <=> Pyridoxal phosphate. Pyridoxal phosphate + H2O <=> Pyridoxal + Orthophosphate (R00173, EC 3.1.3.74). Catalysed by pyridoxal phosphatase: pdxp; pyridoxal phosphate phosphatase PHOSPHO2: phospho2.
P1,P3-Bis(5'-adenosyl) triphosphate <=> ADP. P1,P3-Bis(5'-adenosyl) triphosphate + H2O <=> ADP + AMP (R00187, EC 3.6.1.29). Catalysed by bis(5'-adenosyl)-triphosphatase: fhit (134092207); ectonucleotide pyrophosphatase/phosphodiesterase family member 4: enpp4 (134067637).
4-Hydroxy-2-oxoglutarate <=> Glyoxylate. 4-Hydroxy-2-oxoglutarate <=> Pyruvate + Glyoxylate (R00470, EC 4.1.3.16). Catalysed by 4-hydroxy-2-oxoglutarate aldolase: hoga1.
L-Asparagine <=> L-Aspartate. L-Asparagine + H2O <=> L-Aspartate + Ammonia (R00485, EC 3.5.1.1). Catalysed by L-asparaginase / beta-aspartyl-peptidase: asrgl1 (134063474), si:dkey-103j14.5 (134063813).
L-Asparagine <=> L-Aspartate. ATP + L-Aspartate + L-Glutamine + H2O <=> AMP + Diphosphate + L-Asparagine + L-Glutamate (R00578, EC 6.3.5.4). Catalysed by asparagine synthase (glutamine-hydrolysing): asns (134072922).
ITP <=> IDP. ITP + H2O <=> IDP + Orthophosphate (R00719, EC 3.6.1.5). Catalysed by apyrase: entpd1, entpd3, entpd8.
IDP <=> IMP. IDP + H2O <=> IMP + Orthophosphate (R00961, EC 3.6.1.5, 3.6.1.6, 3.6.1.64). Catalysed by apyrase: entpd1, entpd3, entpd8; soluble calcium-activated nucleotidase 1: cant1a; ectonucleoside triphosphate diphosphohydrolase 4: entpd4; U8 snoRNA-decapping enzyme: zgc:103759 (134087312).
ITP <=> IMP. ITP + H2O <=> IMP + Diphosphate (R00720, EC 3.6.1.66). Catalysed by XTP/dITP diphosphohydrolase: itpa, 134102361.
ITP <=> IDP. ATP + IDP <=> ADP + ITP (R00722, EC 2.7.4.6). Catalysed by nucleoside-diphosphate kinase: nme2a, nme3, nme4, 134077055, nme6, nme7; adenylate/nucleoside-diphosphate kinase: ak9.
Ethanol <=> Acetaldehyde. Ethanol + NADP+ <=> Acetaldehyde + NADPH + H+ (R00746, EC 1.1.1.2). Catalysed by alcohol dehydrogenase (NADP+): akr1a1a, akr1a1b.
Ethanol <=> Acetaldehyde. Ethanol + NAD+ <=> Acetaldehyde + NADH + H+ (R00754, EC 1.1.1.1). Catalysed by S-(hydroxymethyl)glutathione dehydrogenase / alcohol dehydrogenase: 134070926, 134095401, 134095759.
D-Sorbitol <=> D-Fructose. D-Sorbitol + NAD+ <=> D-Fructose + NADH + H+ (R00875, EC 1.1.1.14). Catalysed by L-iditol 2-dehydrogenase: sord.
beta-Alanyl-L-arginine <=> beta-Alanine. ATP + L-Arginine + beta-Alanine <=> ADP + Orthophosphate + beta-Alanyl-L-arginine (R00912, EC 6.3.2.11). Catalysed by carnosine synthase: 134075822.
P1,P4-Bis(5'-uridyl) tetraphosphate <=> UTP. P1,P4-Bis(5'-uridyl) tetraphosphate + H2O <=> UTP + UMP (R00969, EC 3.6.1.17). Catalysed by bis(5'-nucleosidyl)-tetraphosphatase: nudt2.
Dolichyl phosphate D-mannose <=> GDP-mannose + Dolichyl phosphate. GDP-mannose + Dolichyl phosphate <=> GDP + Dolichyl phosphate D-mannose (R01009, EC 2.4.1.83). Catalysed by dolichol-phosphate mannosyltransferase: dpm1 (134087246); dolichol phosphate-mannose biosynthesis regulatory protein: dpm2; dolichol-phosphate mannosyltransferase subunit 3: dpm3 (134073074).
D-Ribose <=> D-Ribose 5-phosphate. ATP + D-Ribose <=> ADP + D-Ribose 5-phosphate (R01051, EC 2.7.1.15). Catalysed by ribokinase: rbks (134068205).
ADP-ribose <=> D-Ribose 5-phosphate. ADP-ribose + H2O <=> AMP + D-Ribose 5-phosphate (R01054, EC 3.6.1.13, 3.6.1.53). Catalysed by manganese-dependent ADP-ribose/CDP-alcohol diphosphatase: adprm (134069812); ADP-ribose diphosphatase / 8-oxo-dGDP phosphatase / ADP-D-ribose pyrophosphorylase: nudt5 (134062518); ADP-ribose diphosphatase: nudt9 (134070369).
Histamine <=> L-Histidine. L-Histidine <=> Histamine + CO2 (R01167, EC 4.1.1.22). Catalysed by histidine decarboxylase: hdc (134096151).
P1,P4-Bis(5'-guanosyl) tetraphosphate <=> GTP. P1,P4-Bis(5'-guanosyl) tetraphosphate + H2O <=> GTP + GMP (R01232, EC 3.6.1.17). Catalysed by bis(5'-nucleosidyl)-tetraphosphatase: nudt2.
2-Oxosuccinamate <=> Oxaloacetate. 2-Oxosuccinamate + H2O <=> Oxaloacetate + Ammonia (R00348, EC 3.5.1.3). Catalysed by omega-amidase: nit2.
Acyl-[acyl-carrier protein] <=> trans-2,3-Dehydroacyl-[acyl-carrier protein]. Acyl-[acyl-carrier protein] + NADP+ <=> trans-2,3-Dehydroacyl-[acyl-carrier protein] + NADPH + H+ (R01404, EC 1.3.1.-). Catalysed by fatty acid synthase, animal type: fasn; mitochondrial enoyl-[acyl-carrier protein] reductase / trans-2-enoyl-CoA reductase: mecr, 134097613.
D-Xylose <=> Xylitol. Xylitol + NADP+ <=> D-Xylose + NADPH + H+ (R01431, EC 1.1.1.21). Catalysed by aldehyde reductase: 134062368.
D-Xylose <=> D-Xylulose (R01432, EC 5.3.1.5). Catalysed by xylose isomerase: 134082893.
Cob(I)alamin <=> Cobamide coenzyme. ATP + Cob(I)alamin <=> Triphosphate + Cobamide coenzyme (R01492, EC 2.5.1.17). Catalysed by cob(I)alamin adenosyltransferase: mmab.
Deoxycytidine <=> dCMP. dCMP + H2O <=> Deoxycytidine + Orthophosphate (R01664, EC 3.1.3.5, 3.1.3.89). Catalysed by 5'-nucleotidase: nt5c2a; 5'-deoxynucleotidase: hddc2; 5'-nucleotidase: nt5e.
Deoxycytidine <=> dCMP. ATP + Deoxycytidine <=> ADP + dCMP (R01666, EC 2.7.1.74). Catalysed by deoxycitidine/deoxyadenosine/deoxyguanosine kinase: zgc:110540, dck.
Butanoic acid <=> Butanoyl-CoA. ATP + Butanoic acid + CoA <=> AMP + Diphosphate + Butanoyl-CoA (R01176, EC 6.2.1.2). Catalysed by medium-chain acyl-CoA synthetase: acsm3 (134062608).
Pyridoxal <=> 4-Pyridoxate. Pyridoxal + Oxygen + H2O <=> 4-Pyridoxate + Hydrogen peroxide (R01709, EC 1.2.3.1). Catalysed by aldehyde oxidase: aox6, aox5.
Pyridoxal <=> Pyridoxamine. Pyridoxamine + H2O + Oxygen <=> Pyridoxal + Ammonia + Hydrogen peroxide (R01710, EC 1.4.3.5). Catalysed by pyridoxamine 5'-phosphate oxidase: pnpo.
Pyridoxal <=> Pyridoxine. Pyridoxine + Oxygen <=> Pyridoxal + Hydrogen peroxide (R01711, EC 1.4.3.5). Catalysed by pyridoxamine 5'-phosphate oxidase: pnpo.
(R)-S-Lactoylglutathione <=> (R)-Lactate. (R)-S-Lactoylglutathione + H2O <=> Glutathione + (R)-Lactate (R01736, EC 3.1.2.6). Catalysed by hydroxyacylglutathione hydrolase: hagh (134076878).
D-Sorbitol <=> alpha-D-Glucose. D-Sorbitol + NADP+ <=> alpha-D-Glucose + NADPH + H+ (R01787, EC 1.1.1.21). Catalysed by aldehyde reductase: 134062368.
Sedoheptulose <=> Sedoheptulose 7-phosphate. ATP + Sedoheptulose <=> ADP + Sedoheptulose 7-phosphate (R01844, EC 2.7.1.14). Catalysed by sedoheptulokinase: shpk (134080013).
D-Glucosamine <=> D-Glucosamine 6-phosphate. ATP + D-Glucosamine <=> ADP + D-Glucosamine 6-phosphate (R01961, EC 2.7.1.1). Catalysed by hexokinase: hk2, 134094057.
Histamine <=> Imidazole-4-acetaldehyde. Histamine + Oxygen + H2O <=> Imidazole-4-acetaldehyde + Ammonia + Hydrogen peroxide (R02150, EC 1.4.3.22). Catalysed by diamine oxidase: aoc1.
Imidazole-4-acetaldehyde <=> Imidazole-4-acetate. Imidazole-4-acetaldehyde + NAD+ + H2O <=> Imidazole-4-acetate + NADH + H+ (R04065, EC 1.2.1.3). Catalysed by aldehyde dehydrogenase (NAD+): 134059817, aldh16a1, 134099439; aldehyde dehydrogenase family 9 member A1: aldh9a1b, 134102647, 134102650; aldehyde dehydrogenase family 7 member A1: aldh7a1.
Histamine <=> N-Methylhistamine. S-Adenosyl-L-methionine + Histamine <=> S-Adenosyl-L-homocysteine + N-Methylhistamine (R02155, EC 2.1.1.8). Catalysed by histamine N-methyltransferase: hnmt (134078269).
N-Methylhistamine <=> Methylimidazole acetaldehyde. N-Methylhistamine + H2O + Oxygen <=> Methylimidazole acetaldehyde + Ammonia + Hydrogen peroxide (R04674, EC 1.4.3.22, 1.4.3.4). Catalysed by monoamine oxidase: maoa, si:ch211-127i16.2; diamine oxidase: aoc1.
Methylimidazole acetaldehyde <=> Methylimidazoleacetic acid. Methylimidazole acetaldehyde + NAD+ + H2O <=> Methylimidazoleacetic acid + NADH + H+ (R04996, EC 1.2.1.5). Catalysed by aldehyde dehydrogenase (NAD(P)+): aldh3b1, aldh3b4.
5alpha-Pregnane-3,20-dione <=> Progesterone. 5alpha-Pregnane-3,20-dione + NADP+ <=> Progesterone + NADPH + H+ (R02208, EC 1.3.1.22). Catalysed by 3-oxo-5-alpha-steroid 4-dehydrogenase 1: srd5a1; 3-oxo-5-alpha-steroid 4-dehydrogenase 2: 134064174, srd5a2a; 3-oxo-5-alpha-steroid 4-dehydrogenase 3 / polyprenol reductase: srd5a3.

This pathway is Metabolic pathways - Sardina pilchardus (sardine).
KEGG pathway spil01100
